MIT1002-GEM (C-CoMP-STC/GEM-mit1002): Cysteine Metabolism
Organism: an organism or community that the file does not name
4 reactions and 5 genes.
The model file names no subsystems; reactions are grouped by the subsystem or pathway that their identifiers have in BiGG, VMH, KEGG or MetaCyc, so a group may be only a fragment of its pathway.

1. Sulfate adenyltransferase (rxn09240_c0)
   H2O + ATP + GTP + Sulfate -> Phosphate + PPi + GDP + H+ + APS  (cytosol)
   Genes: cysN and cysD

2. O3-acetyl-L-serine:thiosulfate 2-amino-2-carboxyethyltransferase (reducing, L-cysteine-forming) (rxn05733_c0), EC 2.5.1.49, 2.5.1.47
   H2S2O3 + O-Acetyl-L-serine + trdrd -> Acetate + H+ + Sulfite + L-Cysteine + trdox  (cytosol)
   Genes: cysK

3. phosphoadenylyl-sulfate reductase (glutaredoxin) (rxn09069_c0), EC 1.8.4.8
   3-phosphoadenylylsulfate + glutaredoxin (reduced) <-> Adenosine 3-5-bisphosphate + H+ + Sulfite + glutaredoxin (oxidized)  (cytosol)
   Genes: grxC

4. Adenosine 3',5'-bisphosphate 3'-phosphohydrolase (rxn00137_c0), EC 3.1.3.7
   H2O + Adenosine 3-5-bisphosphate -> Phosphate + AMP  (cytosol)
   Genes: cysQ and cysQ